Pyruvate metabolism in an organism or community that the file does not name
Subsystem of lane122s000533_bin.10.p (franciscozorrilla/soil_auxo), a genome-scale metabolic model of an organism or community that the file does not name. It holds 8 reactions and 6 genes.
The model file names no subsystems; reactions are grouped by the subsystem or pathway that their identifiers have in BiGG, VMH, KEGG or MetaCyc, so a group may be only a fragment of its pathway.

reaction | equation | compartment | EC | gene rule | PMID
ACKr: Acetate kinase | Acetate + ATP ⇌ Acetyl phosphate + ADP | cytosol | 2.7.2.1, 2.7.2.15 | NODE_2_length_928667_cov_181_761190_586 | -
ACS: Acetyl-CoA synthetase | Acetate + ATP + Coenzyme A → Acetyl-CoA + AMP + Diphosphate | cytosol | 6.2.1.1 | NODE_2_length_928667_cov_181_761190_713 | -
ALR3: Aldose reductase (acetol) | Acetol cytosol + H+ + Nicotinamide adenine dinucleotide phosphate - reduced → (S)-Propane-1,2-diol + Nicotinamide adenine dinucleotide phosphate | cytosol | - | - | -
DMALRED: (S)-Malate:(acceptor) oxidoreductase | Flavin adenine dinucleotide oxidized + L-Malate → Flavin adenine dinucleotide reduced + Oxaloacetate | cytosol | 1.1.5.4 | NODE_2_length_928667_cov_181_761190_569 | -
LacR: Lactate racemase | L-Lactate ⇌ D-Lactate | cytosol | 5.1.2.1 | - | -
NAabcO: Sodium transport out via ABC system | ATP [cytosol] + H2O [cytosol] + Sodium [cytosol] → ADP [cytosol] + H+ [cytosol] + Sodium [extracellular space] + Phosphate [cytosol] | several | 3.6.3.15, 3.6.3.7 | NODE_2_length_928667_cov_181_761190_131 | -
ALCD2ir: Alcohol dehydrogenase  reverse rxn  acetaldehyde   ethanol | Acetaldehyde + H+ + Nicotinamide adenine dinucleotide - reduced ⇌ Ethanol + Nicotinamide adenine dinucleotide | cytosol | 1.1.1.1, 1.1.1.71 | NODE_1_length_1213536_cov_153_180221_562 or NODE_7_length_113507_cov_229_418593_60 | -
ALCD2x: Alcohol dehydrogenase (ethanol) | Ethanol + Nicotinamide adenine dinucleotide ⇌ Acetaldehyde + H+ + Nicotinamide adenine dinucleotide - reduced | cytosol | 1.1.1.1, 1.1.1.71 | NODE_1_length_1213536_cov_153_180221_562 | -

Genes: NODE_2_length_928667_cov_181_761190_586, NODE_2_length_928667_cov_181_761190_713, NODE_1_length_1213536_cov_153_180221_562, NODE_7_length_113507_cov_229_418593_60, NODE_2_length_928667_cov_181_761190_569, NODE_2_length_928667_cov_181_761190_131